# Metabolic pathways - Rhizobium rosettiformans (part 6 of 9)
KEGG pathway rros01100
Organism: Rhizobium rosettiformans (Prokaryotes > Bacteria > Alphaproteobacteria > Rhizobium)
Genes are placed on KEGG's reference pathway by orthology. The organism may not use every step.
Only part of this genome's gene assignments is listed here.

Further reactions:
Methylphosphonate <=> alpha-D-Ribose 1-methylphosphonate 5-triphosphate. ATP + Methylphosphonate <=> alpha-D-Ribose 1-methylphosphonate 5-triphosphate + Adenine (R10185, EC 2.7.8.37). Catalysed by alpha-D-ribose 1-methylphosphonate 5-triphosphate synthase subunit PhnL: phnL (D4A92_05300); alpha-D-ribose 1-methylphosphonate 5-triphosphate synthase subunit PhnI: D4A92_05285; alpha-D-ribose 1-methylphosphonate 5-triphosphate synthase subunit PhnH: phnH (D4A92_05280); alpha-D-ribose 1-methylphosphonate 5-triphosphate synthase subunit PhnG: phnG (D4A92_05275).
alpha-D-Ribose 1-methylphosphonate 5-triphosphate <=> alpha-D-Ribose 1-methylphosphonate 5-phosphate. alpha-D-Ribose 1-methylphosphonate 5-triphosphate + H2O <=> alpha-D-Ribose 1-methylphosphonate 5-phosphate + Diphosphate (R10186, EC 3.6.1.63). Catalysed by alpha-D-ribose 1-methylphosphonate 5-triphosphate diphosphatase: D4A92_05335.
alpha-D-Ribose 1-methylphosphonate 5-phosphate <=> alpha-D-Ribose 1,2-cyclic phosphate 5-phosphate. alpha-D-Ribose 1-methylphosphonate 5-phosphate + S-Adenosyl-L-methionine + Reduced acceptor <=> alpha-D-Ribose 1,2-cyclic phosphate 5-phosphate + Methane + L-Methionine + 5'-Deoxyadenosine + Acceptor (R10204, EC 4.7.1.1). Catalysed by alpha-D-ribose 1-methylphosphonate 5-phosphate C-P lyase: D4A92_05290.
alpha-D-Ribose 1,2-cyclic phosphate 5-phosphate <=> D-Ribose 1,5-bisphosphate. alpha-D-Ribose 1,2-cyclic phosphate 5-phosphate + H2O <=> D-Ribose 1,5-bisphosphate (R10205, EC 3.1.4.55). Catalysed by phosphoribosyl 1,2-cyclic phosphate phosphodiesterase: D4A92_17365.
D-Ribose 1,5-bisphosphate <=> 5-Phospho-alpha-D-ribose 1-diphosphate. D-Ribose 1,5-bisphosphate + ATP <=> 5-Phospho-alpha-D-ribose 1-diphosphate + ADP (R06836, EC 2.7.4.23). Catalysed by ribose 1,5-bisphosphokinase: phnN (D4A92_05340).
Methylglyoxal <=> Pyruvate. Methylglyoxal + NAD+ + H2O <=> Pyruvate + NADH + H+ (R00203, EC 1.2.1.22). Catalysed by lactaldehyde dehydrogenase / glycolaldehyde dehydrogenase: D4A92_04660.
Pyruvate <=> (R)-Lactate. (R)-Lactate + 2 Ferricytochrome c <=> Pyruvate + 2 Ferrocytochrome c + 2 H+ (R00197, EC 1.1.2.4). Catalysed by D-lactate dehydrogenase (cytochrome): D4A92_19060.
Pyruvate <=> Acetyl-CoA. Pyruvate + CoA + NAD+ <=> Acetyl-CoA + CO2 + NADH + H+ (R00209, EC 1.2.1.104). Catalysed by pyruvate dehydrogenase E1 component subunit alpha: pdhA (D4A92_17150); pyruvate dehydrogenase E1 component subunit beta: D4A92_17155; dihydrolipoyl dehydrogenase: lpdA, D4A92_04735; pyruvate dehydrogenase E2 component (dihydrolipoyllysine-residue acetyltransferase): D4A92_17160.
Pyruvate <=> (S)-Lactate. (S)-Lactate + NAD+ <=> Pyruvate + NADH + H+ (R00703, EC 1.1.1.27). Catalysed by L-lactate dehydrogenase: D4A92_04650.
Pyruvate <=> L-Cysteine. L-Cysteine + H2O <=> Hydrogen sulfide + Pyruvate + Ammonia (R00782, EC 4.4.1.13). Catalysed by cysteine-S-conjugate beta-lyase: D4A92_16765.
L-Cystine <=> Thiocysteine. L-Cystine + H2O <=> Pyruvate + Ammonia + Thiocysteine (R02408, EC 4.4.1.13). Catalysed by cysteine-S-conjugate beta-lyase: D4A92_16765.
L-Cysteate <=> 3-Sulfopyruvate. L-Cysteate + 2-Oxoglutarate <=> 3-Sulfopyruvate + L-Glutamate (R02433, EC 2.6.1.1). Catalysed by aspartate aminotransferase: D4A92_20180.
Pyruvate <=> D-Alanine. D-Alanine + 2-Oxoglutarate <=> Pyruvate + D-Glutamate (R01148, EC 2.6.1.21). Catalysed by D-alanine transaminase: D4A92_17240.
D-Alanine <=> D-Alanyl-D-alanine. ATP + 2 D-Alanine <=> ADP + Orthophosphate + D-Alanyl-D-alanine (R01150, EC 6.3.2.4). Catalysed by D-alanine-D-alanine ligase: D4A92_19255.
Pyruvate <=> D-Alanine. D-Amino acid + Pyruvate <=> 2-Oxo acid + D-Alanine (R01344, EC 2.6.1.21). Catalysed by D-alanine transaminase: D4A92_17240.
Pyruvate <=> Mercaptopyruvate. Mercaptopyruvate + Thioredoxin <=> Hydrogen sulfide + Pyruvate + Thioredoxin disulfide (R03105, EC 2.8.1.2). Catalysed by thiosulfate/3-mercaptopyruvate sulfurtransferase: D4A92_16120.
3-Sulfinylpyruvate <=> 3-Sulfino-L-alanine. 3-Sulfino-L-alanine + 2-Oxoglutarate <=> 3-Sulfinylpyruvate + L-Glutamate (R02619, EC 2.6.1.1). Catalysed by aspartate aminotransferase: D4A92_20180.
L-Cysteine + [Enzyme]-cysteine <=> [Enzyme]-S-sulfanylcysteine. [Enzyme]-cysteine + L-Cysteine <=> [Enzyme]-S-sulfanylcysteine + L-Alanine (R07460, EC 2.8.1.7). Catalysed by cysteine desulfurase: D4A92_16360.
Mercaptopyruvate <=> L-Cysteine. L-Cysteine + 2-Oxoglutarate <=> Mercaptopyruvate + Glutamate (R00896, EC 2.6.1.1). Catalysed by aspartate aminotransferase: D4A92_20180.
Phosphoenolpyruvate <=> Pyruvate. Nucleoside triphosphate + Pyruvate <=> NDP + Phosphoenolpyruvate (R02320, EC 2.7.1.40). Catalysed by pyruvate kinase: pyk, D4A92_09200.
Oxaloacetate <=> L-Aspartate. L-Aspartate + H2O + Oxygen <=> Oxaloacetate + Ammonia + Hydrogen peroxide (R00357, EC 1.4.3.16). Catalysed by L-aspartate oxidase: D4A92_14200.
Glyoxylate <=> Glycolate. Glycolate + NAD+ <=> Glyoxylate + NADH + H+ (R00717, EC 1.1.1.26, 1.1.1.29). Catalysed by glyoxylate reductase: D4A92_07240; glycerate dehydrogenase: D4A92_01900.
2-Oxoglutarate <=> Succinyl-CoA. 2-Oxoglutarate + CoA + NAD+ <=> Succinyl-CoA + CO2 + NADH + H+ (R08549, EC 1.2.1.105). Catalysed by 2-oxoglutarate dehydrogenase E1 component: D4A92_04760; dihydrolipoyl dehydrogenase: lpdA, D4A92_04735; 2-oxoglutarate dehydrogenase E2 component (dihydrolipoamide succinyltransferase): odhB.
D-Glutamate <=> D-Glutamine. D-Glutamine + H2O <=> D-Glutamate + Ammonia (R01579, EC 3.5.1.2). Catalysed by glutaminase: D4A92_18330; phosphoribosylformylglycinamidine synthase subunit PurQ / glutaminase: purQ.
Long-chain acyl-[acyl-carrier protein] <=> 5'-Methylthioadenosine. Acyl-[acyl-carrier protein] + S-Adenosyl-L-methionine <=> Acyl-carrier protein + 5'-Methylthioadenosine + N-Acyl-L-homoserine lactone (R08940, EC 2.3.1.184). Catalysed by acyl homoserine lactone synthase: D4A92_22430, D4A92_24745; acyl homoserine lactone synthase: D4A92_18535.
5'-Methylthioadenosine <=> 5'-S-Methyl-5'-thioinosine. 5'-Methylthioadenosine + H2O <=> 5'-S-Methyl-5'-thioinosine + Ammonia (R09660, EC 3.5.4.31). Catalysed by 5-methylthioadenosine/S-adenosylhomocysteine deaminase: D4A92_03075.
Succinate semialdehyde <=> 2,4-Dihydroxyhept-2-enedioate. Succinate semialdehyde + Pyruvate <=> 2,4-Dihydroxyhept-2-enedioate (R01647, EC 4.1.2.52). Catalysed by 4-hydroxy-2-oxoheptanedioate aldolase: D4A92_00215.
2-Hydroxy-6-oxoocta-2,4,7-trienoate <=> 3-Vinylcatechol. 3-Vinylcatechol + Oxygen <=> 2-Hydroxy-6-oxoocta-2,4,7-trienoate (R05404, EC 1.13.11.2). Catalysed by catechol 2,3-dioxygenase: D4A92_11810, D4A92_12590.
2-Methylpropanoyl-CoA <=> 2-Methylprop-2-enoyl-CoA. 2-Methylpropanoyl-CoA + Acceptor <=> 2-Methylprop-2-enoyl-CoA + Reduced acceptor (R02661, EC 1.3.8.1). Catalysed by butyryl-CoA dehydrogenase: D4A92_03135.
2-Methylprop-2-enoyl-CoA <=> (S)-3-Hydroxyisobutyryl-CoA. 2-Methylprop-2-enoyl-CoA + H2O <=> (S)-3-Hydroxyisobutyryl-CoA (R04224, EC 4.2.1.17). Catalysed by enoyl-CoA hydratase: D4A92_08480; 3-hydroxyacyl-CoA dehydrogenase / enoyl-CoA hydratase / 3-hydroxybutyryl-CoA epimerase: D4A92_09185.
(S)-3-Hydroxyisobutyrate <=> (S)-Methylmalonate semialdehyde. (S)-3-Hydroxyisobutyrate + NAD+ <=> (S)-Methylmalonate semialdehyde + NADH + H+ (R05066, EC 1.1.1.31). Catalysed by 3-hydroxyisobutyrate dehydrogenase: mmsB (D4A92_03130), D4A92_13875, D4A92_18725.
(S)-Methylmalonate semialdehyde <=> Propanoyl-CoA. (S)-Methylmalonate semialdehyde + CoA + NAD+ <=> Propanoyl-CoA + CO2 + NADH + H+ (R00935, EC 1.2.1.27). Catalysed by malonate-semialdehyde dehydrogenase (acetylating) / methylmalonate-semialdehyde dehydrogenase: mmsA.
(S)-Methylmalonate semialdehyde <=> Methylmalonate. (S)-Methylmalonate semialdehyde + NAD+ + H2O <=> Methylmalonate + NADH + H+ (R03869, EC 1.2.1.3). Catalysed by aldehyde dehydrogenase (NAD+): D4A92_00160, D4A92_06675.
(S)-Methylmalonate semialdehyde <=> L-3-Aminoisobutanoate. L-Alanine + (S)-Methylmalonate semialdehyde <=> Pyruvate + L-3-Aminoisobutanoate (R04187, EC 2.6.1.18). Catalysed by beta-alanine--pyruvate transaminase: D4A92_20860.
2-Methylpropanoyl-CoA <=> [Dihydrolipoyllysine-residue (2-methylpropanoyl)transferase] S-(2-methylpropanoyl)dihydrolipoyllysine. 2-Methylpropanoyl-CoA + Enzyme N6-(dihydrolipoyl)lysine <=> CoA + [Dihydrolipoyllysine-residue (2-methylpropanoyl)transferase] S-(2-methylpropanoyl)dihydrolipoyllysine (R02662, EC 2.3.1.168). Catalysed by 2-oxoisovalerate dehydrogenase E2 component (dihydrolipoyl transacylase): D4A92_03165.
Phosphatidylcholine <=> Phosphatidate. Phosphatidylcholine + H2O <=> Phosphatidate + Choline (R01310, EC 3.1.4.4). Catalysed by phospholipase D1/2: D4A92_11095.
D-Phenylalanine <=> Phenylpyruvate. D-Phenylalanine + 2-Oxoglutarate <=> Phenylpyruvate + D-Glutamate (R01582, EC 2.6.1.21). Catalysed by D-alanine transaminase: D4A92_17240.
2-Phenylacetamide <=> Phenylacetic acid. 2-Phenylacetamide + H2O <=> Phenylacetic acid + Ammonia (R02540, EC 3.5.1.4). Catalysed by amidase: D4A92_01715, D4A92_20050, D4A92_22265.
Benzene-1,2,4-triol <=> 2-Maleylacetate. Benzene-1,2,4-triol + Oxygen <=> 2-Maleylacetate (R03891, EC 1.13.11.37). Catalysed by hydroxyquinol 1,2-dioxygenase: D4A92_03070, D4A92_03085.
Benzene-1,2,4-triol <=> 3-Hydroxy-cis,cis-muconate. Benzene-1,2,4-triol + Oxygen <=> 3-Hydroxy-cis,cis-muconate (R04061, EC 1.13.11.37). Catalysed by hydroxyquinol 1,2-dioxygenase: D4A92_03070, D4A92_03085.
3-Fumarylpyruvate <=> Fumarate + Pyruvate. 3-Fumarylpyruvate + H2O <=> Fumarate + Pyruvate (R01085, EC 3.7.1.20). Catalysed by fumarylpyruvate hydrolase: D4A92_01130.
L-Phenylalanine <=> N-Acetyl-L-phenylalanine. Acetyl-CoA + L-Phenylalanine <=> CoA + N-Acetyl-L-phenylalanine (R00693, EC 2.3.1.53). Catalysed by L-phenylalanine/L-methionine N-acetyltransferase: D4A92_19180.
L-Phenylalanine <=> 2-Phenylacetamide. L-Phenylalanine + Oxygen <=> 2-Phenylacetamide + CO2 (R00698, EC 1.11.1.21). Catalysed by catalase-peroxidase: katG (D4A92_09240).
Mandelonitrile <=> Prunasin. Prunasin + H2O <=> Mandelonitrile + D-Glucose (R02558, EC 3.2.1.21). Catalysed by beta-glucosidase: D4A92_17375; beta-glucosidase: D4A92_01450.
Prunasin <=> Amygdalin. Prunasin + D-Glucose <=> Amygdalin + H2O (R02985, EC 3.2.1.21). Catalysed by beta-glucosidase: D4A92_17375; beta-glucosidase: D4A92_01450.
Quercetin <=> Isoquercitrin. Isoquercitrin + H2O <=> Quercetin + beta-D-Glucose (R13065, EC 3.2.1.21). Catalysed by beta-glucosidase: D4A92_17375; beta-glucosidase: D4A92_01450.
Feruloyl-CoA <=> 4-Hydroxy-3-methoxyphenyl-beta-hydroxypropanoyl-CoA. Feruloyl-CoA + H2O <=> 4-Hydroxy-3-methoxyphenyl-beta-hydroxypropanoyl-CoA (R05772, EC 4.1.2.61). Catalysed by feruloyl-CoA hydratase/lyase: D4A92_09955.
4-Hydroxy-3-methoxyphenyl-beta-hydroxypropanoyl-CoA <=> 4-Hydroxy-3-methoxy-benzaldehyde. 4-Hydroxy-3-methoxyphenyl-beta-hydroxypropanoyl-CoA <=> 4-Hydroxy-3-methoxy-benzaldehyde + Acetyl-CoA (R05773, EC 4.1.2.61). Catalysed by feruloyl-CoA hydratase/lyase: D4A92_09955.
4-Coumaryl alcohol <=> p-Hydroxyphenyl lignin (R04007, EC 1.11.1.21). Catalysed by catalase-peroxidase: katG.
Coniferyl alcohol <=> Guaiacyl lignin (R02596, EC 1.11.1.21). Catalysed by catalase-peroxidase: katG.
Sinapyl alcohol <=> Syringyl lignin (R03919, EC 1.11.1.21). Catalysed by catalase-peroxidase: katG.
Itaconate <=> Itaconyl-CoA. ATP + Itaconate + CoA <=> ADP + Orthophosphate + Itaconyl-CoA (R02404, EC 6.2.1.5). Catalysed by succinyl-CoA synthetase alpha subunit: sucD; succinyl-CoA synthetase beta subunit: D4A92_04770.
Glycerone phosphate <=> Methylglyoxal. Glycerone phosphate <=> Methylglyoxal + Orthophosphate (R01016, EC 4.2.3.3). Catalysed by methylglyoxal synthase: D4A92_07345.
2-Deoxy-5-keto-D-gluconic acid 6-phosphate <=> 2-Deoxy-5-keto-D-gluconic acid. 2-Deoxy-5-keto-D-gluconic acid + ATP <=> 2-Deoxy-5-keto-D-gluconic acid 6-phosphate + ADP (R05661, EC 2.7.1.92). Catalysed by 5-dehydro-2-deoxygluconokinase: iolC (D4A92_02050).
D-Fructose 6-phosphate <=> D-Fructose 1,6-bisphosphate. Diphosphate + D-Fructose 6-phosphate <=> Orthophosphate + D-Fructose 1,6-bisphosphate (R00764, EC 2.7.1.90). Catalysed by diphosphate-dependent phosphofructokinase: D4A92_19350.
D-Ribulose 5-phosphate <=> D-Ribulose. ATP + D-Ribulose <=> ADP + D-Ribulose 5-phosphate (R01526, EC 2.7.1.47). Catalysed by D-ribulokinase: D4A92_06850, D4A92_23145.
GTP <=> GMP. GTP + H2O <=> GMP + Diphosphate (R00426, EC 3.6.1.9). Catalysed by nucleoside triphosphate diphosphatase: D4A92_17270.
GTP <=> Guanosine 3'-diphosphate 5'-triphosphate. ATP + GTP <=> AMP + Guanosine 3'-diphosphate 5'-triphosphate (R00429, EC 2.7.6.5). Catalysed by GTP diphosphokinase / guanosine-3',5'-bis(diphosphate) 3'-diphosphatase: D4A92_14120.
Guanosine 3'-diphosphate 5'-triphosphate <=> Guanosine 3',5'-bis(diphosphate). Guanosine 3'-diphosphate 5'-triphosphate + H2O <=> Guanosine 3',5'-bis(diphosphate) + Orthophosphate (R03409, EC 3.6.1.11, 3.6.1.40). Catalysed by exopolyphosphatase / guanosine-5'-triphosphate,3'-diphosphate pyrophosphatase: D4A92_11180, ppx (D4A92_14670).
Guanosine 3',5'-bis(diphosphate) <=> GDP. Guanosine 3',5'-bis(diphosphate) + H2O <=> GDP + Diphosphate (R00336, EC 3.1.7.2). Catalysed by GTP diphosphokinase / guanosine-3',5'-bis(diphosphate) 3'-diphosphatase: D4A92_14120.
GDP <=> GTP. GTP + Pyruvate <=> GDP + Phosphoenolpyruvate (R00430, EC 2.7.1.40). Catalysed by pyruvate kinase: pyk, D4A92_09200.
GTP <=> 3',5'-Cyclic GMP. GTP <=> 3',5'-Cyclic GMP + Diphosphate (R00434, EC 4.6.1.1). Catalysed by adenylate cyclase: D4A92_12540, D4A92_19995.
Guanine <=> GMP. GMP + Diphosphate <=> Guanine + 5-Phospho-alpha-D-ribose 1-diphosphate (R01229, EC 2.4.2.22, 2.4.2.8). Catalysed by hypoxanthine phosphoribosyltransferase: hpt (D4A92_04325); xanthine phosphoribosyltransferase: D4A92_15995.
Xanthine <=> Xanthosine 5'-phosphate. Xanthosine 5'-phosphate + Diphosphate <=> Xanthine + 5-Phospho-alpha-D-ribose 1-diphosphate (R02142, EC 2.4.2.22, 2.4.2.8). Catalysed by hypoxanthine phosphoribosyltransferase: hpt; xanthine phosphoribosyltransferase: D4A92_15995.
Xanthosine 5'-phosphate <=> Xanthosine. Xanthosine 5'-phosphate + H2O <=> Xanthosine + Orthophosphate (R02719, EC 3.1.3.5). Catalysed by 5'/3'-nucleotidase: surE; 5'-nucleotidase / UDP-sugar diphosphatase: D4A92_00990.
Xanthosine <=> Xanthine. Xanthosine + Orthophosphate <=> Xanthine + alpha-D-Ribose 1-phosphate (R02297, EC 2.4.2.1). Catalysed by purine-nucleoside phosphorylase: D4A92_07495.
dGTP <=> dGMP. dGTP + H2O <=> dGMP + Diphosphate (R01855, EC 3.6.1.-). Catalysed by XTP/dITP diphosphohydrolase: rdgB (D4A92_08505).
dGTP <=> Deoxyguanosine. dGTP + H2O <=> Deoxyguanosine + Triphosphate (R01856, EC 3.1.5.1). Catalysed by dGTPase: D4A92_16220.
Deoxyguanosine <=> dGMP. dGMP + H2O <=> Deoxyguanosine + Orthophosphate (R01968, EC 3.1.3.5, 3.1.3.89). Catalysed by 5'/3'-nucleotidase: surE; 5'-nucleotidase: D4A92_14230; 5'-nucleotidase / UDP-sugar diphosphatase: D4A92_00990.
Deoxyguanosine <=> Guanine. Deoxyguanosine + Orthophosphate <=> Guanine + 2-Deoxy-D-ribose 1-phosphate (R01969, EC 2.4.2.1). Catalysed by purine-nucleoside phosphorylase: D4A92_07495.
Dihydrofolate <=> Folate. Dihydrofolate + NAD+ <=> Folate + NADH + H+ (R02235, EC 1.5.1.3). Catalysed by dihydrofolate reductase: D4A92_19025.
Folate <=> Tetrahydrofolate. Tetrahydrofolate + 2 NAD+ <=> Folate + 2 NADH + 2 H+ (R00937, EC 1.5.1.3). Catalysed by dihydrofolate reductase: D4A92_19025.
Tetrahydrofolate <=> 10-Formyltetrahydrofolate. 10-Formyltetrahydrofolate + H2O <=> Formate + Tetrahydrofolate (R00944, EC 3.5.1.10). Catalysed by formyltetrahydrofolate deformylase: purU (D4A92_03490), purU (D4A92_23780).
Folinic acid <=> 5,10-Methenyltetrahydrofolate. ATP + Folinic acid + H+ <=> ADP + Orthophosphate + 5,10-Methenyltetrahydrofolate (R02301, EC 6.3.3.2). Catalysed by 5-formyltetrahydrofolate cyclo-ligase: D4A92_00735.
Tetrahydrofolate <=> 10-Formyltetrahydrofolate. L-Methionyl-tRNA + 10-Formyltetrahydrofolate <=> Tetrahydrofolate + N-Formylmethionyl-tRNA (R03940, EC 2.1.2.9). Catalysed by methionyl-tRNA formyltransferase: D4A92_08750.
Tetrahydrofolate <=> 5,10-Methenyltetrahydrofolate. 5'-Phosphoribosylglycinamide + 5,10-Methenyltetrahydrofolate + H2O <=> 5'-Phosphoribosyl-N-formylglycinamide + Tetrahydrofolate (R04326, EC 2.1.2.2). Catalysed by phosphoribosylglycinamide formyltransferase 1: D4A92_14645.
Folate <=> Tetrahydrofolate. Tetrahydrofolate + 2 NADP+ <=> Folate + 2 NADPH + 2 H+ (R00940, EC 1.5.1.3). Catalysed by dihydrofolate reductase: D4A92_19025.
Dihydrofolate <=> Folate. Dihydrofolate + NADP+ <=> Folate + NADPH + H+ (R02236, EC 1.5.1.3). Catalysed by dihydrofolate reductase: D4A92_19025.
L-Methionine <=> Methanethiol. O-Acetyl-L-homoserine + Methanethiol <=> L-Methionine + Acetate (R00651, EC 2.5.1.49). Catalysed by O-acetylhomoserine (thiol)-lyase: D4A92_15000.
Thiosulfate <=> Sulfite. Thiosulfate + Cyanide ion <=> Sulfite + Thiocyanate (R01931, EC 2.8.1.1). Catalysed by thiosulfate/3-mercaptopyruvate sulfurtransferase: D4A92_16120.
AMP <=> Adenine. AMP + H2O <=> Adenine + D-Ribose 5-phosphate (R00182, EC 3.2.2.4). Catalysed by AMP nucleosidase: D4A92_13995.
Adenosine <=> Adenine. Adenosine + Orthophosphate <=> Adenine + alpha-D-Ribose 1-phosphate (R01561, EC 2.4.2.1). Catalysed by purine-nucleoside phosphorylase: D4A92_07495; purine-nucleoside/S-methyl-5'-thioadenosine phosphorylase / adenosine deaminase: pgeF.
AMP <=> Adenine. AMP + Diphosphate <=> Adenine + 5-Phospho-alpha-D-ribose 1-diphosphate (R00190, EC 2.4.2.7). Catalysed by adenine phosphoribosyltransferase: D4A92_20390.
ATP <=> AMP. ATP + H2O <=> AMP + Diphosphate (R00087, EC 3.6.1.9). Catalysed by nucleoside triphosphate diphosphatase: D4A92_17270.
ATP <=> 3',5'-Cyclic AMP. ATP <=> 3',5'-Cyclic AMP + Diphosphate (R00089, EC 4.6.1.1). Catalysed by adenylate cyclase: D4A92_12540, D4A92_19995.
dATP <=> dADP. dATP + Pyruvate <=> dADP + Phosphoenolpyruvate (R01138, EC 2.7.1.40). Catalysed by pyruvate kinase: pyk, D4A92_09200.
dADP <=> dAMP. ATP + dAMP <=> ADP + dADP (R01547, EC 2.7.4.3). Catalysed by adenylate kinase: D4A92_15800, D4A92_24130.
dAMP <=> Deoxyadenosine. dAMP + H2O <=> Deoxyadenosine + Orthophosphate (R02088, EC 3.1.3.5, 3.1.3.89). Catalysed by 5'/3'-nucleotidase: surE; 5'-nucleotidase: D4A92_14230; 5'-nucleotidase / UDP-sugar diphosphatase: D4A92_00990.
Deoxyadenosine <=> Deoxyinosine. Deoxyadenosine + H2O <=> Deoxyinosine + Ammonia (R02556, EC 3.5.4.4). Catalysed by adenosine deaminase: D4A92_07470.
Deoxyadenosine <=> Adenine. Deoxyadenosine + Orthophosphate <=> Adenine + 2-Deoxy-D-ribose 1-phosphate (R02557, EC 2.4.2.1). Catalysed by purine-nucleoside phosphorylase: D4A92_07495.
S-Methyl-5-thio-D-ribulose 1-phosphate <=> S-Methyl-1-thio-D-xylulose 5-phosphate (R12718, EC 5.3.3.23). Catalysed by S-methyl-5-thioribulose 1-phosphate isomerase: D4A92_22320.
Cob(II)yrinate a,c diamide <=> Cob(I)yrinate a,c diamide. 2 Cob(II)yrinate a,c diamide + Reduced FMN <=> 2 Cob(I)yrinate a,c diamide + FMN + 2 H+ (R05218, EC 1.16.8.-). Catalysed by cob(II)yrinic acid a,c-diamide reductase: D4A92_18175.
Cob(I)yrinate a,c diamide <=> Adenosyl cobyrinate a,c diamide. Cob(I)yrinate a,c diamide + ATP <=> Adenosyl cobyrinate a,c diamide + Triphosphate (R05220, EC 2.5.1.17). Catalysed by cob(I)alamin adenosyltransferase: D4A92_04250; cob(I)alamin adenosyltransferase: cobO.
Phytyl diphosphate <=> Geranylgeranyl diphosphate. Geranylgeranyl diphosphate + 3 H+ + 3 NADPH <=> Phytyl diphosphate + 3 NADP+ (R02063, EC 1.3.1.83). Catalysed by geranylgeranyl diphosphate/geranylgeranyl-bacteriochlorophyllide a reductase: D4A92_02775.
1-(5'-Phosphoribosyl)-5-amino-4-imidazolecarboxamide <=> 5-Amino-4-imidazolecarboxyamide. 1-(5'-Phosphoribosyl)-5-amino-4-imidazolecarboxamide + Diphosphate <=> 5-Amino-4-imidazolecarboxyamide + 5-Phospho-alpha-D-ribose 1-diphosphate (R04378, EC 2.4.2.7). Catalysed by adenine phosphoribosyltransferase: D4A92_20390.
Hypoxanthine <=> Adenine. Adenine + H2O <=> Hypoxanthine + Ammonia (R01244, EC 3.5.4.2). Catalysed by adenine deaminase: ade (D4A92_20920).
Hypoxanthine <=> Deoxyinosine. Deoxyinosine + Orthophosphate <=> Hypoxanthine + 2-Deoxy-D-ribose 1-phosphate (R02748, EC 2.4.2.1). Catalysed by purine-nucleoside phosphorylase: D4A92_07495.
IMP <=> Hypoxanthine. IMP + Diphosphate <=> Hypoxanthine + 5-Phospho-alpha-D-ribose 1-diphosphate (R01132, EC 2.4.2.8). Catalysed by hypoxanthine phosphoribosyltransferase: hpt.
all-trans-Neurosporene <=> Chloroxanthin. all-trans-Neurosporene + H2O <=> Chloroxanthin (R07532, EC 4.2.1.131). Catalysed by carotenoid 1,2-hydratase: D4A92_02610.
Chloroxanthin <=> Demethylspheroidene (R07534, EC 1.3.99.27). Catalysed by 1-hydroxycarotenoid 3,4-desaturase: crtI.
Spheroidene <=> Hydroxyspheroidene. Spheroidene + H2O <=> Hydroxyspheroidene (R07536, EC 4.2.1.131). Catalysed by carotenoid 1,2-hydratase: D4A92_02610.
Spheroidenone <=> Hydroxyspheroidenone. Spheroidenone + H2O <=> Hydroxyspheroidenone (R07539, EC 4.2.1.131). Catalysed by carotenoid 1,2-hydratase: D4A92_02610.
Dimethylallyl diphosphate <=> tRNA containing 6-isopentenyladenosine. Dimethylallyl diphosphate + tRNA adenine <=> Diphosphate + tRNA containing 6-isopentenyladenosine (R01122, EC 2.5.1.75). Catalysed by tRNA dimethylallyltransferase: miaA (D4A92_18985).
3-Methyl-2-oxobutanoic acid <=> [Dihydrolipoyllysine-residue (2-methylpropanoyl)transferase] S-(2-methylpropanoyl)dihydrolipoyllysine. 3-Methyl-2-oxobutanoic acid + Enzyme N6-(lipoyl)lysine <=> [Dihydrolipoyllysine-residue (2-methylpropanoyl)transferase] S-(2-methylpropanoyl)dihydrolipoyllysine + CO2 (R01701, EC 1.2.4.4). Catalysed by 2-oxoisovalerate dehydrogenase E1 component subunit alpha: D4A92_03155; 2-oxoisovalerate dehydrogenase E1 component subunit beta: D4A92_03160.
2-Oxobutanoate <=> 2-(alpha-Hydroxypropyl)thiamine diphosphate. 2-Oxobutanoate + Thiamin diphosphate <=> 2-(alpha-Hydroxypropyl)thiamine diphosphate + CO2 (R10996, EC 1.2.4.4). Catalysed by 2-oxoisovalerate dehydrogenase E1 component subunit alpha: D4A92_03155; 2-oxoisovalerate dehydrogenase E1 component subunit beta: D4A92_03160.
2-(alpha-Hydroxypropyl)thiamine diphosphate <=> Enzyme N6-(S-propyldihydrolipoyl)lysine. 2-(alpha-Hydroxypropyl)thiamine diphosphate + Enzyme N6-(lipoyl)lysine <=> Enzyme N6-(S-propyldihydrolipoyl)lysine + Thiamin diphosphate (R10997, EC 1.2.4.4). Catalysed by 2-oxoisovalerate dehydrogenase E1 component subunit alpha: D4A92_03155; 2-oxoisovalerate dehydrogenase E1 component subunit beta: D4A92_03160.
(S)-3-Methyl-2-oxopentanoic acid <=> [Dihydrolipoyllysine-residue (2-methylpropanoyl)transferase] S-(2-methylbutanoyl)dihydrolipoyllysine. (S)-3-Methyl-2-oxopentanoic acid + Enzyme N6-(lipoyl)lysine <=> [Dihydrolipoyllysine-residue (2-methylpropanoyl)transferase] S-(2-methylbutanoyl)dihydrolipoyllysine + CO2 (R04225, EC 1.2.4.4). Catalysed by 2-oxoisovalerate dehydrogenase E1 component subunit alpha: D4A92_03155; 2-oxoisovalerate dehydrogenase E1 component subunit beta: D4A92_03160.
(S)-2-Methylbutanoyl-CoA <=> [Dihydrolipoyllysine-residue (2-methylpropanoyl)transferase] S-(2-methylbutanoyl)dihydrolipoyllysine. (S)-2-Methylbutanoyl-CoA + Enzyme N6-(dihydrolipoyl)lysine <=> CoA + [Dihydrolipoyllysine-residue (2-methylpropanoyl)transferase] S-(2-methylbutanoyl)dihydrolipoyllysine (R03174, EC 2.3.1.168). Catalysed by 2-oxoisovalerate dehydrogenase E2 component (dihydrolipoyl transacylase): D4A92_03165.
alpha-D-Glucose <=> D-Fructose (R00878, EC 5.3.1.5). Catalysed by xylose isomerase: xylA (D4A92_01495).
D-Fructose <=> D-Fructose 6-phosphate. ATP + D-Fructose <=> ADP + D-Fructose 6-phosphate (R00760, EC 2.7.1.4). Catalysed by fructokinase: D4A92_08935.
D-Fructose 1-phosphate <=> Glycerone phosphate. D-Fructose 1-phosphate <=> Glycerone phosphate + D-Glyceraldehyde (R02568, EC 4.1.2.13). Catalysed by fructose-bisphosphate aldolase, class I: D4A92_00785.
D-Mannose <=> D-Mannose 6-phosphate. Protein N(pi)-phospho-L-histidine + D-Mannose <=> Protein histidine + D-Mannose 6-phosphate (R02630, EC 2.7.1.191). Catalysed by mannose PTS system EIIA component: D4A92_06145.
alpha-D-Glucose <=> beta-D-Glucose (R01602, EC 5.1.3.3). Catalysed by aldose 1-epimerase: D4A92_05550.
beta-D-Glucose <=> beta-D-Glucose 6-phosphate. ATP + beta-D-Glucose <=> ADP + beta-D-Glucose 6-phosphate (R01600, EC 2.7.1.2). Catalysed by glucokinase: D4A92_07340.
CTP <=> CMP. CTP + H2O <=> CMP + Diphosphate (R00515, EC 3.6.1.9, 3.6.1.-). Catalysed by nucleoside triphosphate diphosphatase: D4A92_17270; nucleoside triphosphate pyrophosphatase: D4A92_06005, D4A92_09355.
CMP <=> Cytidine. CMP + H2O <=> Cytidine + Orthophosphate (R00511, EC 3.1.3.5). Catalysed by 5'/3'-nucleotidase: surE; 5'-nucleotidase / UDP-sugar diphosphatase: D4A92_00990.
Cytidine <=> Uridine. Cytidine + H2O <=> Uridine + Ammonia (R01878, EC 3.5.4.5). Catalysed by cytidine deaminase: D4A92_07500.
Uracil <=> Cytosine. Cytosine + H2O <=> Uracil + Ammonia (R00974, EC 3.5.4.1). Catalysed by cytosine/creatinine deaminase: D4A92_03845, D4A92_22245.
Uracil <=> Pseudouridine 5'-phosphate. Uracil + D-Ribose 5-phosphate <=> Pseudouridine 5'-phosphate + H2O (R01055, EC 4.2.1.70). Catalysed by pseudouridylate synthase: D4A92_18425.
CDP <=> CMP. ATP + CMP <=> ADP + CDP (R00512, EC 2.7.4.25). Catalysed by CMP/dCMP kinase: D4A92_07050.
dCTP <=> dUTP. dCTP + H2O <=> dUTP + Ammonia (R02325, EC 3.5.4.13). Catalysed by dCTP deaminase: D4A92_09065.
dUDP <=> dUMP. ATP + dUMP <=> ADP + dUDP (R02098, EC 2.7.4.9). Catalysed by dTMP kinase: D4A92_17345.
L-Lysine <=> (3S)-3,6-Diaminohexanoate (R00461, EC 5.4.3.2). Catalysed by lysine 2,3-aminomutase: D4A92_03420.
D-Lysine <=> 6-Amino-2-oxohexanoate. D-Lysine + 2-Oxo acid <=> 6-Amino-2-oxohexanoate + D-Amino acid (R02851, EC 2.6.1.21). Catalysed by D-alanine transaminase: D4A92_17240.
L-Serine <=> Dehydroalanine. L-Serine <=> Dehydroalanine + H2O (R00590, EC 4.3.1.17). Catalysed by L-serine dehydratase: D4A92_17830; L-serine/L-threonine ammonia-lyase: D4A92_05515.
L-Serine <=> 5,10-Methylenetetrahydromethanopterin. L-Serine + 5,6,7,8-Tetrahydromethanopterin <=> 5,10-Methylenetetrahydromethanopterin + Glycine + H2O (R09099, EC 2.1.2.1). Catalysed by glycine hydroxymethyltransferase: D4A92_14815.
D-Glycerate <=> 2-Hydroxy-3-oxopropanoate. D-Glycerate + NAD+ <=> 2-Hydroxy-3-oxopropanoate + NADH + H+ (R01745, EC 1.1.1.60). Catalysed by 2-hydroxy-3-oxopropionate reductase: D4A92_03745.
D-Glycerate <=> 2-Hydroxy-3-oxopropanoate. D-Glycerate + NADP+ <=> 2-Hydroxy-3-oxopropanoate + NADPH + H+ (R01747, EC 1.1.1.60). Catalysed by 2-hydroxy-3-oxopropionate reductase: D4A92_03745.
N-Acetyl-D-glucosamine <=> N-Acetyl-alpha-D-glucosamine 1-phosphate. N-Acetyl-D-glucosamine + ATP <=> N-Acetyl-alpha-D-glucosamine 1-phosphate + ADP (R08968, EC 2.7.1.162, 2.7.1.-). Catalysed by N-acetylmuramate 1-kinase: tsaE.
Chitobiose <=> N-Acetyl-D-glucosamine. Chitobiose + H2O <=> 2 N-Acetyl-D-glucosamine (R00022, EC 3.2.1.52). Catalysed by beta-N-acetylhexosaminidase: D4A92_16235; hexosaminidase: D4A92_02315.
Uroporphyrinogen I <=> Coproporphyrinogen I. Uroporphyrinogen I <=> Coproporphyrinogen I + 4 CO2 (R04972, EC 4.1.1.37). Catalysed by uroporphyrinogen decarboxylase: D4A92_05995.
Protoporphyrin <=> Magnesium protoporphyrin. ATP + Protoporphyrin + Magnesium cation + H2O <=> ADP + Orthophosphate + Magnesium protoporphyrin + 2 H+ (R03877, EC 6.6.1.1). Catalysed by magnesium chelatase subunit H: D4A92_02735; magnesium chelatase subunit D: D4A92_02590; magnesium chelatase subunit I: bchI (D4A92_02585).
Magnesium protoporphyrin <=> Magnesium protoporphyrin monomethyl ester. S-Adenosyl-L-methionine + Magnesium protoporphyrin <=> S-Adenosyl-L-homocysteine + Magnesium protoporphyrin monomethyl ester (R04237, EC 2.1.1.11). Catalysed by magnesium-protoporphyrin O-methyltransferase: D4A92_02725.
Links NADPH + Magnesium protoporphyrin monomethyl ester and NADP+ + Divinylprotochlorophyllide. Magnesium protoporphyrin monomethyl ester + 3 NADPH + 3 H+ + 3 Oxygen <=> Divinylprotochlorophyllide + 3 NADP+ + 5 H2O (R10068, EC 1.14.13.81). Catalysed by magnesium-protoporphyrin IX monomethyl ester (oxidative) cyclase: acsF (D4A92_02695).
Chlorophyllide <=> Chlorophyll a. Chlorophyllide + Phytyl diphosphate <=> Chlorophyll a + Diphosphate (R06284, EC 2.5.1.62). Catalysed by chlorophyll/bacteriochlorophyll a synthase: chlG (D4A92_02765).
Protochlorophyllide <=> Chlorophyllide. Chlorophyllide + Oxidized ferredoxin + 2 ADP + 2 Orthophosphate <=> Protochlorophyllide + Reduced ferredoxin + 2 ATP + 2 H2O (R06282, EC 1.3.7.7). Catalysed by light-independent protochlorophyllide reductase subunit L: D4A92_02730; light-independent protochlorophyllide reductase subunit N: D4A92_02745; light-independent protochlorophyllide reductase subunit B: D4A92_02740.
Heme <=> Heme O. Heme + H2O + trans,trans-Farnesyl diphosphate <=> Heme O + Diphosphate (R07411, EC 2.5.1.141). Catalysed by heme o synthase: D4A92_12305.
Heme O <=> Heme A. Heme O + H2O + 2 Acceptor <=> Heme A + 2 Reduced acceptor (R07412, EC 1.17.99.9). Catalysed by heme a synthase: D4A92_14945.
Hydroxyproline <=> L-1-Pyrroline-3-hydroxy-5-carboxylate. Hydroxyproline + NAD+ <=> L-1-Pyrroline-3-hydroxy-5-carboxylate + NADH + H+ (R03291, EC 1.5.1.2). Catalysed by pyrroline-5-carboxylate reductase: D4A92_20230.
Hydroxyproline <=> L-1-Pyrroline-3-hydroxy-5-carboxylate. Hydroxyproline + NADP+ <=> L-1-Pyrroline-3-hydroxy-5-carboxylate + NADPH + H+ (R03293, EC 1.5.1.2). Catalysed by pyrroline-5-carboxylate reductase: D4A92_20230.
alpha-D-Ribose 1-phosphate <=> D-Ribose 5-phosphate (R01057, EC 5.4.2.2, 5.4.2.7). Catalysed by phosphoglucomutase: D4A92_01180; phosphopentomutase: D4A92_07465.
UMP <=> UTP. UTP + H2O <=> UMP + Diphosphate (R00662, EC 3.6.1.9, 3.6.1.-). Catalysed by nucleoside triphosphate diphosphatase: D4A92_17270; nucleoside triphosphate pyrophosphatase: D4A92_06005, D4A92_09355.
UMP <=> Uridine. UMP + H2O <=> Uridine + Orthophosphate (R00963, EC 3.1.3.5). Catalysed by 5'/3'-nucleotidase: surE; 5'-nucleotidase / UDP-sugar diphosphatase: D4A92_00990.
UMP <=> Uracil. UMP + Diphosphate <=> Uracil + 5-Phospho-alpha-D-ribose 1-diphosphate (R00966, EC 2.4.2.9). Catalysed by uracil phosphoribosyltransferase: D4A92_07475.
Thiamin diphosphate <=> Thiamin monophosphate. Thiamin diphosphate + H2O <=> Thiamin monophosphate + Orthophosphate (R00615, EC 3.6.1.-). Catalysed by ribosome biogenesis GTPase / thiamine phosphate phosphatase: rsgA.
